Transport, extracellular in Mus musculus (part 9 of 15)
Subsystem of Mus musculus (alejandrocs98/masters-thesis), a genome-scale metabolic model of Mus musculus. It holds 2652 reactions and 291 genes.

- D-3-Amino-Isobutanoate [cytoplasm] -> D-3-Amino-Isobutanoate [extracellular]. D-3-amino-isobutyrate transport, no gene assigned.
- 2-Deoxyadenosine [extracellular] <-> 2-Deoxyadenosine [cytoplasm]. Deoxyadenosine transport via diffusion, encoded by Slc29a2.
- Diglyceride [extracellular] <-> Diglyceride [cytoplasm]. Diacylglycerol Transport, no gene assigned.
- Deoxycytidine [extracellular] <-> Deoxycytidine [cytoplasm]. Deoxycytidine transport via diffusion, encoded by Slc29a2.
- Debrisoquine [extracellular] <-> Debrisoquine [cytoplasm]. DEBRISOQUINEt, encoded by Slc22a2.
- Deoxyguanosine [extracellular] <-> Deoxyguanosine [cytoplasm]. Deoyguanosine transport via diffusion, encoded by Slc29a2.
- Dehydroascorbide [extracellular] <-> Dehydroascorbide [cytoplasm]. Dehydroascorbate transport (uniport), encoded by Slc2a3 or Slc2a1 or Slc2a4.
- Deoxyinosine [extracellular] <-> Deoxyinosine [cytoplasm]. Deoxyinosine transport via diffusion, encoded by Slc29a2.
- H+ [extracellular] + (R)-Lactate [extracellular] <-> H+ [cytoplasm] + (R)-Lactate [cytoplasm]. D lactate transport via proton symport, encoded by Slc16a7 or Slc16a8 or Slc16a1 or Slc16a3.
- Demethylated Antipyrine [extracellular] <-> Demethylated Antipyrine [cytoplasm]. Xenobiotic transport, no gene assigned.
- 2,6 Dimethylheptanoyl Carnitine [cytoplasm] <-> 2,6 Dimethylheptanoyl Carnitine [extracellular]. 2,6 dimethylheptanoyl carnitine transport, no gene assigned.
- Dopamine 3-O-Sulfate [cytoplasm] -> Dopamine 3-O-Sulfate [extracellular]. Dopamine 3-0-sulfate transport (diffusion), no gene assigned.
- 2-Deoxy-D-Ribose [extracellular] <-> 2-Deoxy-D-Ribose [cytoplasm]. Deoxyribose transport via diffusion, no gene assigned.
- Deoxyuridine [extracellular] <-> Deoxyuridine [cytoplasm]. Deoxyuridine transport via diffusion, encoded by Slc29a2.
- Aflatoxin B1 Exo-8,9-Epoxide [extracellular] <-> Aflatoxin B1 Exo-8,9-Epoxide [cytoplasm]. Xenobiotic transport, no gene assigned.
- Hydroxylated Ebastine [extracellular] <-> Hydroxylated Ebastine [cytoplasm]. Xenobiotic transport, no gene assigned.
- Ebastine [extracellular] <-> Ebastine [cytoplasm]. Xenobiotic transport, no gene assigned.
- Estradiol [extracellular] <-> Estradiol [cytoplasm]. Transport of Estradiol, no gene assigned.
- ATP [cytoplasm] + 16-Glucuronide-Estriol [cytoplasm] + H2O [cytoplasm] -> ADP [cytoplasm] + 16-Glucuronide-Estriol [extracellular] + H+ [cytoplasm] + Orthophosphate [cytoplasm]. Glucuronidated compound transport, encoded by Abcc1.
- ATP [cytoplasm] + Estrone 3-Glucosiduronic Acid [cytoplasm] + H2O [cytoplasm] -> ADP [cytoplasm] + Estrone 3-Glucosiduronic Acid [extracellular] + H+ [cytoplasm] + Orthophosphate [cytoplasm]. ABC transporter, encoded by Abcc3.
- Iron (Fe2+) [extracellular] -> Iron (Fe2+) [cytoplasm]. Iron  II  transport, no gene assigned.
- D-Fructose [extracellular] <-> D-Fructose [cytoplasm]. D-fructose transport in via uniport, encoded by Slc2a8 or Slc2a2 or Slc2a7 or Slc2a5.
- D-Fructose [extracellular] + Sodium [extracellular] <-> D-Fructose [cytoplasm] + Sodium [cytoplasm]. D-fructose transport  via sodium cotransport, encoded by Slc5a10 or Slc5a9.
- Iii3Fuc-Nlc6Cer [extracellular] <-> Iii3Fuc-Nlc6Cer [cytoplasm]. Blood group intracellular transport, no gene assigned.
- Lea Glycolipid [extracellular] <-> Lea Glycolipid [cytoplasm]. Blood group intracellular transport, no gene assigned.
- (Gal)2 (GalNac)1 (Glc)1 (GlcNac)1 (LFuc)2 (Cer)1 [extracellular] <-> (Gal)2 (GalNac)1 (Glc)1 (GlcNac)1 (LFuc)2 (Cer)1 [cytoplasm]. Blood group intracellular transport, no gene assigned.
- Iv3-A-Neuac,Iii3-A-Fuc-Nlc4Cer [extracellular] <-> Iv3-A-Neuac,Iii3-A-Fuc-Nlc4Cer [cytoplasm]. Blood group intracellular transport, no gene assigned.
- Iv3-A-Neu5Ac,Iii4-A-Fuc-Lc4Cer [extracellular] <-> Iv3-A-Neu5Ac,Iii4-A-Fuc-Lc4Cer [cytoplasm]. Blood group intracellular transport, no gene assigned.
- Ley Glycolipid [extracellular] <-> Ley Glycolipid [cytoplasm]. Blood group intracellular transport, no gene assigned.
- V3Fuc,Iii3Fuc-Nlc6Cer [extracellular] <-> V3Fuc,Iii3Fuc-Nlc6Cer [cytoplasm]. Blood group intracellular transport, no gene assigned.
- (Gal)4 (Glc)1 (GlcNac)3 (LFuc)3 (Cer)1 [extracellular] <-> (Gal)4 (Glc)1 (GlcNac)3 (LFuc)3 (Cer)1 [cytoplasm]. Blood group intracellular transport, no gene assigned.
- (Gal)3 (Glc)1 (GlcNac)2 (LFuc)3 (Cer)1 [extracellular] <-> (Gal)3 (Glc)1 (GlcNac)2 (LFuc)3 (Cer)1 [cytoplasm]. Blood group intracellular transport, no gene assigned.
- Leb Glycolipid [extracellular] <-> Leb Glycolipid [cytoplasm]. Blood group intracellular transport, no gene assigned.
- Lacto-N-Fucopentaosyl Iii Ceramide [extracellular] <-> Lacto-N-Fucopentaosyl Iii Ceramide [cytoplasm]. Blood group intracellular transport, no gene assigned.
- (Gal)3 (Glc)1 (GlcNac)1 (LFuc)2 (Cer)1 [extracellular] <-> (Gal)3 (Glc)1 (GlcNac)1 (LFuc)2 (Cer)1 [cytoplasm]. Blood group intracellular transport, no gene assigned.
- Fucosyl Galactosylgloboside [cytoplasm] <-> Fucosyl Galactosylgloboside [extracellular]. Transport of Fucosyl Galactosylgloboside, no gene assigned.
- Gal-GlcNac-Gal Globoside [cytoplasm] <-> Gal-GlcNac-Gal Globoside [extracellular]. Transport of Gal-GlcNac-Gal Globoside, no gene assigned.
- (Gal)3 (Glc)1 (GlcNac)1 (LFuc)1 (Cer)1 [extracellular] <-> (Gal)3 (Glc)1 (GlcNac)1 (LFuc)1 (Cer)1 [cytoplasm]. Blood group intracellular transport, no gene assigned.
- (Gal)4 (Glc)1 (GlcNac)2 (LFuc)1 (Cer)1 [extracellular] <-> (Gal)4 (Glc)1 (GlcNac)2 (LFuc)1 (Cer)1 [cytoplasm]. Blood group intracellular transport, no gene assigned.
- (Gal)6 (Glc)1 (GlcNac)3 (LFuc)2 (Cer)1 [extracellular] <-> (Gal)6 (Glc)1 (GlcNac)3 (LFuc)2 (Cer)1 [cytoplasm]. Blood group intracellular transport, no gene assigned.
- Gal-Gal-Gal-Gal-Gal-Glc-Cer [cytoplasm] <-> Gal-Gal-Gal-Gal-Gal-Glc-Cer [extracellular]. Transport of Gal-Gal-Gal-Gal-Gal-Glc-Cer, no gene assigned.
- D-Galactose [extracellular] <-> D-Galactose [cytoplasm]. Galactose transport (uniport), encoded by Slc2a8 or Slc2a1 or Slc2a3 or Slc2a2 or Slc2a10.
- D-Galactose [extracellular] + Sodium [extracellular] <-> D-Galactose [cytoplasm] + Sodium [cytoplasm]. Galactose transport via sodium symport, encoded by Slc5a2 or Slc5a9 or Slc5a10.
- D-Galactose [extracellular] + 2 H+ [extracellular] <-> D-Galactose [cytoplasm] + 2 H+ [cytoplasm]. D-galactose transport  via proton symport, encoded by Slc5a1.
- D-Glucosamine [extracellular] <-> D-Glucosamine [cytoplasm]. Glucosamine transport (uniport), encoded by Slc2a1 or Slc2a4 or Slc2a2.
- Globoside [cytoplasm] <-> Globoside [extracellular]. Globoside transport, no gene assigned.
- Gd1Beta [cytoplasm] <-> Gd1Beta [extracellular]. Gd1b2 hs transport, no gene assigned.
- Gd1C [cytoplasm] <-> Gd1C [extracellular]. Gd1c hs  transport, no gene assigned.
- D-Glucose [endoplasmic_reticulum] -> D-Glucose [extracellular]. Glucose transport via membrane vesicle, no gene assigned.
- D-Glucose [extracellular] <-> D-Glucose [cytoplasm]. Glucose transport  uniport, encoded by Slc2a4 or Slc2a9 or Slc2a12 or Slc2a1 or Slc2a6 or Slc2a8 or Slc2a2 or Slc2a7 or Slc2a3 or Slc2a10.
- D-Glucose [extracellular] + 2 H+ [extracellular] <-> D-Glucose [cytoplasm] + 2 H+ [cytoplasm]. D-glucose transport in via proton symport, encoded by Slc5a1.
- D-Glucose [extracellular] + Sodium [extracellular] <-> D-Glucose [cytoplasm] + Sodium [cytoplasm]. Glucose transport via sodium symport, encoded by Slc5a11 or Slc5a3 or Slc5a2 or Slc5a10 or Slc5a12 or Slc5a9.
- ATP [cytoplasm] + D-Glucose [extracellular] + H2O [cytoplasm] + 2 Sodium [extracellular] -> ADP [cytoplasm] + D-Glucose [cytoplasm] + H+ [cytoplasm] + 2 Sodium [cytoplasm] + Orthophosphate [cytoplasm]. Transport of D-glucose from extracellular space to cytosol of mucosal cells in small intestine, encoded by Slc5a1.
- D-Glucose [extracellular] + 2 Sodium [extracellular] -> D-Glucose [cytoplasm] + 2 Sodium [cytoplasm]. Glucose transport via sodium symport, encoded by Slc5a1.
- (S)-Glycerate [cytoplasm] -> (S)-Glycerate [extracellular]. L-glycerate export, no gene assigned.
- Gp1C Alpha [cytoplasm] <-> Gp1C Alpha [extracellular]. Gp1calpha hs transport, no gene assigned.
- Gp1C [cytoplasm] <-> Gp1C [extracellular]. Gp1c hs transport, no gene assigned.
- Gq1Balpha [cytoplasm] <-> Gq1Balpha [extracellular]. Gq1balpha hs transport, no gene assigned.
- Gq1B [cytoplasm] <-> Gq1B [extracellular]. Gq1b hs transport, no gene assigned.
- Guanosine [extracellular] <-> Guanosine [cytoplasm]. Guanosine facilated transport in cytosol, encoded by Slc29a2 or Slc29a1.
- Guanosine [extracellular] + H+ [extracellular] <-> Guanosine [cytoplasm] + H+ [cytoplasm]. Guanosine transport in via proton symport, encoded by Slc28a3.
- Guanosine [extracellular] + Sodium [extracellular] -> Guanosine [cytoplasm] + Sodium [cytoplasm]. Guanosine transport in via sodium symport, encoded by Slc28a2 or Slc28a3.
- Gt1A [cytoplasm] <-> Gt1A [extracellular]. Gt1a hs transport, no gene assigned.
- Hydrogen Peroxide [extracellular] <-> Hydrogen Peroxide [cytoplasm]. Hydrogen peroxide transport via diffusion, no gene assigned.
- Umbelliferone [extracellular] <-> Umbelliferone [cytoplasm]. Xenobiotic transport, no gene assigned.
- 4-Hydroxyestradiol [cytoplasm] <-> 4-Hydroxyestradiol [extracellular]. Hydroxylated estrogen derivative transport, no gene assigned.
- 4-Hydroxyphenylacetate [cytoplasm] <-> 4-Hydroxyphenylacetate [extracellular]. Hydroxyphenylacetate transport via diffusion, no gene assigned.
- Heparan Sulfate Proteoglycan [Golgi] -> Heparan Sulfate Proteoglycan [extracellular]. Heparan sulfate transport, golgi to extracellular, no gene assigned.
- 6 Alpha Hydroxy Taxol/ 6 Alpha Hydroxy Paclitaxel [extracellular] <-> 6 Alpha Hydroxy Taxol/ 6 Alpha Hydroxy Paclitaxel [cytoplasm]. Xenobiotic transport, no gene assigned.
- Inosine [extracellular] <-> Inosine [cytoplasm]. Inosine transport (diffusion), encoded by Slc29a2 or Slc29a1.
- H+ [extracellular] + Inosine [extracellular] <-> H+ [cytoplasm] + Inosine [cytoplasm]. Inosine transport in via proton symport, encoded by Slc28a3.
- Inosine [extracellular] + Sodium [extracellular] -> Inosine [cytoplasm] + Sodium [cytoplasm]. Inosine transport in via sodium symport, encoded by Slc28a2 or Slc28a3.
- H+ [extracellular] + Myo-Inositol [extracellular] <-> H+ [cytoplasm] + Myo-Inositol [cytoplasm]. Inositol transport in via proton symport, encoded by Slc2a13.
- Myo-Inositol [extracellular] + Sodium [extracellular] <-> Myo-Inositol [cytoplasm] + Sodium [cytoplasm]. Inositol transport via sodium symport, encoded by Slc5a3.
- Myo-Inositol [extracellular] + 2 Sodium [extracellular] <-> Myo-Inositol [cytoplasm] + 2 Sodium [cytoplasm]. Inositol transport via sodium symport, encoded by Slc5a11.
- Keratan Sulfate Ii (Core 2-Linked) [Golgi] -> Keratan Sulfate Ii (Core 2-Linked) [extracellular]. Keratan sulfate II (core2) transport, golgi to extracellular, no gene assigned.
- Keratan Sulfate Ii (Core 4-Linked) [Golgi] -> Keratan Sulfate Ii (Core 4-Linked) [extracellular]. Keratan sulfate II (core4) transport, golgi to extracellular, no gene assigned.
- Lactose [Golgi] -> Lactose [extracellular]. Lactose transport from Golgi to extracellular (via vesicle), no gene assigned.
- Limonene [extracellular] <-> Limonene [cytoplasm]. Xenobiotic transport, no gene assigned.
- ATP [cytoplasm] + H2O [cytoplasm] + Lipoate [extracellular] + Sodium [extracellular] -> ADP [cytoplasm] + H+ [cytoplasm] + Lipoate [cytoplasm] + Sodium [cytoplasm] + Orthophosphate [cytoplasm]. Transport of Lipoate  via Sodium Symport, encoded by Slc5a6.
- 1-Acyl-Sn-Glycero-3-Phosphocholine [extracellular] <-> 1-Acyl-Sn-Glycero-3-Phosphocholine [cytoplasm]. Lysophosphatidylcholine Transport, no gene assigned.
- Monoacylglycerol 2 [extracellular] <-> Monoacylglycerol 2 [cytoplasm]. Monoacylglycerol 2 Transport, no gene assigned.
- Maltose [extracellular] <-> Maltose [cytoplasm]. Maltose transport (uniport), encoded by Slc2a3.
- D-Mannose [extracellular] <-> D-Mannose [cytoplasm]. Mannose transport (uniport), encoded by Slc2a1 or Slc2a3 or Slc2a2.
- D-Mannose [extracellular] + Sodium [extracellular] <-> D-Mannose [cytoplasm] + Sodium [cytoplasm]. D-mannose transport via sodium cotransport, encoded by Slc5a10 or Slc5a9.
- Methanol [extracellular] <-> Methanol [cytoplasm]. Methanol diffusion, no gene assigned.
- 3-Mercaptolactate-Cysteine Disulfide [cytoplasm] -> 3-Mercaptolactate-Cysteine Disulfide [extracellular]. 3-mercaptolactate-cysteine disulfide transport, extracellular, no gene assigned.
- Methylglyoxal [cytoplasm] -> Methylglyoxal [extracellular]. Methylglyoxal transport (cytosol to extracellular), no gene assigned.
- Nicotinate [extracellular] -> Nicotinate [cytoplasm]. Nicotinic acid transport, no gene assigned.
- Sodium [extracellular] + Nicotinate [extracellular] <-> Sodium [cytoplasm] + Nicotinate [cytoplasm]. Nicotinate Transport by Smct1, encoded by Slc5a8.
- Sodium [extracellular] <-> Sodium [cytoplasm]. Sodium transport (uniport), encoded by Slc5a3 or Slc5a1 or Slc5a5.
- Sodium [cytoplasm] + Ammonium [extracellular] <-> Sodium [extracellular] + Ammonium [cytoplasm]. Sodium/ammonium proton antiporter, encoded by Slc9a1 or Slc9a3 or Slc9a2.
- Nicotinamide [extracellular] -> Nicotinamide [cytoplasm]. Nicotinamide acid uptake, no gene assigned.
- H+ [extracellular] + Ammonium [cytoplasm] <-> H+ [cytoplasm] + Ammonium [extracellular]. Ammonia transport via proton antiport, encoded by Rhbg or Rhag.
- Nifedipine [extracellular] <-> Nifedipine [cytoplasm]. Xenobiotic transport, no gene assigned.
- Nitric Oxide [extracellular] <-> Nitric Oxide [cytoplasm]. NO transport (diffusion), no gene assigned.
- Naphthalene [extracellular] <-> Naphthalene [cytoplasm]. Xenobiotic transport, no gene assigned.
- Sulfate Derivative Of Norepinephrine [cytoplasm] -> Sulfate Derivative Of Norepinephrine [extracellular]. Norepinephrine sulfate transport (diffusion), no gene assigned.
- Superoxide [cytoplasm] <-> Superoxide [extracellular]. Superoxide anion transport via diffusion (extracellular), no gene assigned.
- 9-O-Acetylated Gd3 [cytoplasm] <-> 9-O-Acetylated Gd3 [extracellular]. Oagd3 hs transport, no gene assigned.
- 9-O-Acetylated Gt3 [cytoplasm] <-> 9-O-Acetylated Gt3 [extracellular]. Oagt3 hs transport, no gene assigned.
- Omeprazole [extracellular] <-> Omeprazole [cytoplasm]. Xenobiotic transport, no gene assigned.
- Naphthalene Epoxide [extracellular] <-> Naphthalene Epoxide [cytoplasm]. Xenobiotic transport, no gene assigned.
- ATP [cytoplasm] + H2O [cytoplasm] + Phosphatidylcholine [cytoplasm] -> ADP [cytoplasm] + H+ [cytoplasm] + Phosphatidylcholine [extracellular] + Orthophosphate [cytoplasm]. Phosphatidylcholine transporter, encoded by Abcb4 or Abca1.
- Perillyl Alcohol [extracellular] <-> Perillyl Alcohol [cytoplasm]. Xenobiotic transport, no gene assigned.
- (2S)-4-Carbamoyl-2-(2-Phenylacetamido)Butanoate [cytoplasm] <-> (2S)-4-Carbamoyl-2-(2-Phenylacetamido)Butanoate [extracellular]. PHEACGLN extracellular transport via diffusion, no gene assigned.
- Phytanate [extracellular] <-> Phytanate [cytoplasm]. Fatty acid transport via diffusion, no gene assigned.
- Progesterone [extracellular] <-> Progesterone [cytoplasm]. Progesterone transport, no gene assigned.
- D-Ribitol [cytoplasm] -> D-Ribitol [extracellular]. Ribitol transport via passive diffusion, no gene assigned.
- Fatty Acid Retinol [cytoplasm] -> Fatty Acid Retinol [extracellular]. Fatty acid retinol efflux, no gene assigned.
- Fatty Acid 9-Cis-Retinol [cytoplasm] -> Fatty Acid 9-Cis-Retinol [extracellular]. Fatty acid retinol efflux (9-cis), no gene assigned.
- Fatty Acid 11-Cis-Retinol [cytoplasm] -> Fatty Acid 11-Cis-Retinol [extracellular]. Fatty acid retinol efflux (11-cis), no gene assigned.
- Retinoyl Glucuronide [cytoplasm] -> Retinoyl Glucuronide [extracellular]. Retinoyl glucuronide efflux, no gene assigned.
- D-Ribose [extracellular] <-> D-Ribose [cytoplasm]. D-ribose transport via diffusion, no gene assigned.
- H+ [extracellular] + D-Ribose [extracellular] -> H+ [cytoplasm] + D-Ribose [cytoplasm]. Ribose transport in via proton symporter, no gene assigned.
- R Total 2 Position [extracellular] <-> R Total 2 Position [cytoplasm]. RTOTAL2 transport, no gene assigned.
- Sarcosine [extracellular] -> Sarcosine [cytoplasm]. Sarcosine transport (extracellular to cytosol), no gene assigned.
- Sphingosylphosphorylcholine [cytoplasm] <-> Sphingosylphosphorylcholine [extracellular]. Sphingosylphosphorylcholine transport (diffusion), no gene assigned.
- (2S,3R)-2-Azaniumyl-3-Hydroxyoctadecyl Phosphate [cytoplasm] <-> (2S,3R)-2-Azaniumyl-3-Hydroxyoctadecyl Phosphate [extracellular]. Sph1p transport, no gene assigned.
- Sphingosine 1-Phosphate [cytoplasm] <-> Sphingosine 1-Phosphate [extracellular]. Sphingosine-1-phosphate transport, no gene assigned.
- 2 Sodium [extracellular] + Succinate [extracellular] <-> 2 Sodium [cytoplasm] + Succinate [cytoplasm]. Succinate transport via sodium symport, encoded by Slc13a2.
- D-Tagatose [extracellular] -> D-Tagatose [cytoplasm]. D-tagatose uptake via diffusion, no gene assigned.
- Triglyceride [extracellular] <-> Triglyceride [cytoplasm]. Triacylglycerol Transport, no gene assigned.
- Paclitaxel [extracellular] <-> Paclitaxel [cytoplasm]. Xenobiotic transport, no gene assigned.
- Thiocyanate [cytoplasm] -> Thiocyanate [extracellular]. Thiocyanate transport via diffusion (cytosol to extracellular), no gene assigned.
- H2O [cytoplasm] + 5,6,7,8-Tetrahydrofolate [extracellular] <-> H2O [extracellular] + 5,6,7,8-Tetrahydrofolate [cytoplasm]. Tetrahydrofolate Transport via Anion Antiport, encoded by Slc19a1.
- Sodium [extracellular] + Thymidine [extracellular] -> Sodium [cytoplasm] + Thymidine [cytoplasm]. Thymidine transport in via sodium symport, encoded by Slc28a1 or Slc28a3.
- H+ [extracellular] + Thymidine [extracellular] <-> H+ [cytoplasm] + Thymidine [cytoplasm]. Thymidine transport in via proton symport, encoded by Slc28a3.
- H2O [cytoplasm] + Thiamin Monophosphate [extracellular] <-> H2O [extracellular] + Thiamin Monophosphate [cytoplasm]. Thiamine Monophosphate Transport in via Anion Antiport, encoded by Slc19a1.
- Thiamin Monophosphate [extracellular] <-> Thiamin Monophosphate [cytoplasm]. Thiamine monophosphate transport (passive - red blood cell), no gene assigned.
- 3 H2O [extracellular] + Thiamine-Triphosphate [cytoplasm] -> 3 H2O [cytoplasm] + Thiamine-Triphosphate [extracellular]. Thiamine Triphosphate Transport in via Anion Antiport, encoded by Slc19a1.
- Thymidine [extracellular] -> Thymidine [cytoplasm]. Thymd transport, encoded by Slc29a2 or Slc29a1.
- Thymine [extracellular] <-> Thymine [cytoplasm]. Thymine reversible transport via facilated diffusion, encoded by Slc29a2.
- Tolbutamide [extracellular] <-> Tolbutamide [cytoplasm]. Xenobiotic transport, no gene assigned.
- Triiodothyronine Sulfate [cytoplasm] -> Triiodothyronine Sulfate [extracellular]. Triiodothyronine sulfate transport (diffusion), no gene assigned.
- ATP [cytoplasm] + H2O [cytoplasm] + Testosterone 3-Glucosiduronic Acid [cytoplasm] -> ADP [cytoplasm] + H+ [cytoplasm] + Orthophosphate [cytoplasm] + Testosterone 3-Glucosiduronic Acid [extracellular]. Glucuronidated compound transport, encoded by Abcc1.
- Testosterone Sulfate [cytoplasm] <-> Testosterone Sulfate [extracellular]. Sulfonated testosterone transport, no gene assigned.
- Testosterone [extracellular] <-> Testosterone [cytoplasm]. Testosterone transport, no gene assigned.
- Thromboxane A2 [extracellular] <-> Thromboxane A2 [cytoplasm]. Thromboxane A2 transport, no gene assigned.
- Tyramine O-Sulfate [cytoplasm] -> Tyramine O-Sulfate [extracellular]. Tyramine O-sulfate transport (diffusion), no gene assigned.
- Uracil [extracellular] <-> Uracil [cytoplasm]. Uracil transport via facilated diffusion, encoded by Slc29a2.
- H2O [extracellular] + Urea [extracellular] <-> H2O [cytoplasm] + Urea [cytoplasm]. Urea, water cotransport, encoded by Slc5a1.
- Urea [extracellular] <-> Urea [cytoplasm]. Urea transport via facilitate diffusion, encoded by Slc5a1 or Slc14a1 or Slc5a5 or Slc14a2.
- Uridine [extracellular] <-> Uridine [cytoplasm]. Uridine facilated transport in cytosol, encoded by Slc29a2 or Slc29a1.
- H+ [extracellular] + Uridine [extracellular] <-> H+ [cytoplasm] + Uridine [cytoplasm]. Uridine transport in via proton symport, encoded by Slc28a3.
- Sodium [extracellular] + Uridine [extracellular] -> Sodium [cytoplasm] + Uridine [cytoplasm]. Uridine transport in via sodium symport, encoded by Slc28a1 or Slc28a3 or Slc28a2.
- Calciol [cytoplasm] -> Calciol [extracellular]. Vitamin D3 release, no gene assigned.
- Omega Hydroxy Dodecanoate (N-C12:0) [extracellular] <-> Omega Hydroxy Dodecanoate (N-C12:0) [cytoplasm]. Xenobiotic transport, no gene assigned.
- Omega Hydroxy Hexadecanoate (N-C16:0) [extracellular] <-> Omega Hydroxy Hexadecanoate (N-C16:0) [cytoplasm]. Xenobiotic transport, no gene assigned.
- W Hydroxy Testosterone [cytoplasm] <-> W Hydroxy Testosterone [extracellular]. Omega hydroxy testosterone transport, no gene assigned.
- Omega Hydroxy Tetradecanoate (N-C14:0) [extracellular] <-> Omega Hydroxy Tetradecanoate (N-C14:0) [cytoplasm]. Xenobiotic transport, no gene assigned.
- Cholesterol Ester [extracellular] <-> Cholesterol Ester [cytoplasm]. Cholesterol ester transporter, no gene assigned.
- Cholesterol Ester [extracellular] <-> Cholesterol Ester [cytoplasm]. Cholesterol ester transporter, no gene assigned.
- (24S)-7Alpha,24-Dihydroxycholesterol [cytoplasm] <-> (24S)-7Alpha,24-Dihydroxycholesterol [extracellular]. 24 trihydroxy cholesterol transport, no gene assigned.
- 7Alpha,25-Dihydroxycholesterol [cytoplasm] <-> 7Alpha,25-Dihydroxycholesterol [extracellular]. 25 trihydroxy cholesterol transport, no gene assigned.
- 7Alpha,27-Dihydroxycholesterol [cytoplasm] <-> 7Alpha,27-Dihydroxycholesterol [extracellular]. 27 trihydroxy cholesterol transport, no gene assigned.
- Xylitol [extracellular] <-> Xylitol [cytoplasm]. Xylitol transport via passive diffusion, no gene assigned.
- (+)-Gama-Tocopherol [extracellular] -> (+)-Gama-Tocopherol [cytoplasm]. Gamma-Tocopherol (Vit. E) transport, no gene assigned.
- ATP [endoplasmic_reticulum] + Bis(Beta-Glucosyluronate)Bilirubin [endoplasmic_reticulum] + H2O [endoplasmic_reticulum] -> ADP [endoplasmic_reticulum] + Bis(Beta-Glucosyluronate)Bilirubin [extracellular] + H+ [endoplasmic_reticulum] + Orthophosphate [endoplasmic_reticulum]. ATP-binding Cassette (ABC) TCDB:3.A.1.208.9, encoded by Abcc3.
- FAD [extracellular] <-> FAD [cytoplasm]. Facilitated diffusion, no gene assigned.
- Pyridoxal 5-Phosphate [extracellular] <-> Pyridoxal 5-Phosphate [cytoplasm]. Diffusion, no gene assigned.
- Uridine-5'-TrIphosphate [cytoplasm] <-> Uridine-5'-TrIphosphate [extracellular]. Facilitated diffusion, no gene assigned.
- ATP [endoplasmic_reticulum] + Cholesterol [endoplasmic_reticulum] + H2O [endoplasmic_reticulum] -> ADP [endoplasmic_reticulum] + Cholesterol [extracellular] + H+ [endoplasmic_reticulum] + Orthophosphate [endoplasmic_reticulum]. ATP-binding Cassette (ABC) TCDB:3.A.1.204.5, encoded by Abcg5 and Abcg8.
- Cholesterol [cytoplasm] <-> Cholesterol [extracellular]. CHOLESTTDe vesicular transport, no gene assigned.
- Hydrosulfide [cytoplasm] <-> Hydrosulfide [extracellular]. Free diffusion, no gene assigned.
- Spermidine [cytoplasm] <-> Spermidine [extracellular]. Spermidine excretion  cytosol to extracellular, no gene assigned.
- Bilirubin [extracellular] + Sodium [extracellular] -> Bilirubin [cytoplasm] + Sodium [cytoplasm]. Resistance-Nodulation-Cell Division (RND) TCDB:2.A.65.1.1, encoded by Cp.
- ATP [peroxisome] + H2O [peroxisome] + Taurocholic acid [peroxisome] -> ADP [peroxisome] + H+ [peroxisome] + Orthophosphate [peroxisome] + Taurocholic acid [extracellular]. Vesicular transport, no gene assigned.
- 2 Sodium [extracellular] + Taurocholic acid [extracellular] -> 2 Sodium [cytoplasm] + Taurocholic acid [cytoplasm]. Taurocholate transport via sodium cotransport, encoded by Slc10a1 or Slc10a2.
- Taurocholic acid [extracellular] <-> Taurocholic acid [cytoplasm]. Bile acid intracellular transport, no gene assigned.
- ATP [cytoplasm] + H2O [cytoplasm] + Taurocholic acid [cytoplasm] -> ADP [cytoplasm] + H+ [cytoplasm] + Orthophosphate [cytoplasm] + Taurocholic acid [extracellular]. ABC bile acid transporter, encoded by Abcc3 or Abcb11.
- Sodium [extracellular] + Taurocholic acid [extracellular] -> Sodium [cytoplasm] + Taurocholic acid [cytoplasm]. Na (+)Bile Acid Symporter Active Transport, encoded by Slc10a1.
- ATP [cytoplasm] + H2O [cytoplasm] + Taurocholic acid [extracellular] -> ADP [cytoplasm] + H+ [cytoplasm] + Orthophosphate [cytoplasm] + Taurocholic acid [cytoplasm]. Bile Acid Transport by ABCa8, encoded by Abca8b.
- ATP [peroxisome] + H2O [peroxisome] + Taurochenodeoxycholate [peroxisome] -> ADP [peroxisome] + H+ [peroxisome] + Orthophosphate [peroxisome] + Taurochenodeoxycholate [extracellular]. Vesicular transport, no gene assigned.
- Xanthurenic Acid [cytoplasm] <-> Xanthurenic Acid [extracellular]. Transport reaction, no gene assigned.
- 2-Deoxyadenosine [extracellular] + Sodium [extracellular] -> 2-Deoxyadenosine [cytoplasm] + Sodium [cytoplasm]. Concentrative Nucleoside Transporter (CNT) TCDB:2.A.41.2.3, encoded by Slc28a1 or Slc28a3.
- Deoxycytidine [extracellular] + Sodium [extracellular] -> Deoxycytidine [cytoplasm] + Sodium [cytoplasm]. Concentrative Nucleoside Transporter (CNT) TCDB:2.A.41.2.3, encoded by Slc28a1 or Slc28a3.
- Deoxyguanosine [extracellular] + Sodium [extracellular] -> Deoxyguanosine [cytoplasm] + Sodium [cytoplasm]. Concentrative Nucleoside Transporter (CNT) TCDB:2.A.41.2.4, encoded by Slc28a2 or Slc28a3.
- Citrate [extracellular] + Sodium [extracellular] -> Citrate [cytoplasm] + Sodium [cytoplasm]. Citrate transport via sodium symport, encoded by Slc25a1 or Slc13a5.
- ATP [cytoplasm] <-> ATP [extracellular]. ATP Exporter (ATP-E) TCDB:9.A.6.1.1, no gene assigned.
- Formaldehyde [extracellular] <-> Formaldehyde [cytoplasm]. Free diffusion, no gene assigned.
- Orthophosphate [cytoplasm] -> Orthophosphate [extracellular]. Inorganic phosphate exchange, diffusion, no gene assigned.
- Reduced Glutathione [cytoplasm] -> Reduced Glutathione [extracellular]. Glutathione transport, no gene assigned.
- Taurolithocholate [extracellular] + 2 Sodium [extracellular] -> Taurolithocholate [cytoplasm] + 2 Sodium [cytoplasm]. Glycoside-Pentoside-Hexuronide (GPH):Cation Symporter TCDB:2.A.28.1.1, encoded by Slc10a1.
- Glycolithocholate [extracellular] + 2 Sodium [extracellular] -> Glycolithocholate [cytoplasm] + 2 Sodium [cytoplasm]. Glycoside-Pentoside-Hexuronide (GPH):Cation Symporter TCDB:2.A.28.1.1, encoded by Slc10a1.
- Tauroursodeoxycholate [extracellular] + 2 Sodium [extracellular] -> Tauroursodeoxycholate [cytoplasm] + 2 Sodium [cytoplasm]. Glycoside-Pentoside-Hexuronide (GPH):Cation Symporter TCDB:2.A.28.1.1, encoded by Slc10a1.
- Glycoursodeoxycholate [extracellular] + 2 Sodium [extracellular] -> Glycoursodeoxycholate [cytoplasm] + 2 Sodium [cytoplasm]. Glycoside-Pentoside-Hexuronide (GPH):Cation Symporter TCDB:2.A.28.1.1, encoded by Slc10a1.
- Bilirubin [extracellular] -> Bilirubin [cytoplasm]. Utilized transport, no gene assigned.
- ATP [cytoplasm] + Decanoate (N-C10:0) [cytoplasm] + H2O [cytoplasm] -> ADP [cytoplasm] + Decanoate (N-C10:0) [extracellular] + H+ [cytoplasm] + Orthophosphate [cytoplasm]. ATP-binding Cassette (ABC) TCDB:3.A.1.211.1, encoded by Abca1.
- ATP [cytoplasm] + Reduced Glutathione [cytoplasm] + H2O [cytoplasm] -> ADP [cytoplasm] + Reduced Glutathione [extracellular] + H+ [cytoplasm] + Orthophosphate [cytoplasm]. ATP-binding Cassette (ABC) TCDB:3.A.1.208.15, encoded by Abcc5.
- Sodium [extracellular] + Orthophosphate [extracellular] -> Sodium [cytoplasm] + Orthophosphate [cytoplasm]. Major Facilitator(MFS) TCDB:2.A.1.14.6, encoded by Slc17a1.
- L-Ascorbate [extracellular] + 2 Sodium [extracellular] -> L-Ascorbate [cytoplasm] + 2 Sodium [cytoplasm]. L-ascorbate transport via proton symport (1:2 ascb/na ratio), encoded by Slc23a1.
- Deoxyuridine [extracellular] + Sodium [extracellular] -> Deoxyuridine [cytoplasm] + Sodium [cytoplasm]. Concentrative Nucleoside Transporter (CNT) TCDB:2.A.41.2.3, encoded by Slc28a1 or Slc28a3.
- Deoxyinosine [extracellular] + Sodium [extracellular] -> Deoxyinosine [cytoplasm] + Sodium [cytoplasm]. Concentrative Nucleoside Transporter (CNT) TCDB:2.A.41.2.4, encoded by Slc28a2 or Slc28a3.
- 1.5 Sodium [extracellular] + Orthophosphate [extracellular] <-> 1.5 Sodium [cytoplasm] + Orthophosphate [cytoplasm]. Phosphate transport in/out via Na+ symporter, encoded by Slc20a1 or Slc20a2.
- 2 Sodium [extracellular] + Orthophosphate [extracellular] <-> 2 Sodium [cytoplasm] + Orthophosphate [cytoplasm]. Phosphate transport in/out via two Na+ symporter, encoded by Slc34a3.
- D-Alanyl-D-Alanine [extracellular] + H+ [extracellular] -> D-Alanyl-D-Alanine [cytoplasm] + H+ [cytoplasm]. Transport of Alanylalanine by the apical PEPT1 amino acid transporters across the brush border cells of the enterocytes of the intestine and renal cells, encoded by Slc15a1.
- L-Ascorbate [extracellular] + ATP [cytoplasm] + H2O [cytoplasm] + 2 Sodium [extracellular] -> ADP [cytoplasm] + L-Ascorbate [cytoplasm] + H+ [cytoplasm] + 2 Sodium [cytoplasm] + Orthophosphate [cytoplasm]. Transport of L-Ascorbate by SVCT1 or SVCT2 transporter, encoded by Slc23a1 or Slc23a2.
- Carnosine [extracellular] + H+ [extracellular] -> Carnosine [cytoplasm] + H+ [cytoplasm]. Transport of L-Carnosine by the apical PEPT1 amino acid transporters across the brush border cells of the enterocytes of the intestine and renal cells, encoded by Slc15a1.
- Carnosine [extracellular] <-> Carnosine [cytoplasm]. Transport of Carnosine, no gene assigned.
- ATP [cytoplasm] + D-Galactose [extracellular] + H2O [cytoplasm] + 2 Sodium [extracellular] -> ADP [cytoplasm] + D-Galactose [cytoplasm] + H+ [cytoplasm] + 2 Sodium [cytoplasm] + Orthophosphate [cytoplasm]. Transport of D-Galactose from extracellular space to cytosol of mucosal cells in small intestine, encoded by Slc5a1.
- Glycyl-Glycine [extracellular] -> Glycyl-Glycine [cytoplasm]. Transport of Glycyl-glycine by the apical PEPT1 amino acid transporters across the brush border cells of the enterocytes of the intestine and renal cells, encoded by Slc15a1.
- Glycyl-Phenylalanine [extracellular] + H+ [extracellular] -> Glycyl-Phenylalanine [cytoplasm] + H+ [cytoplasm]. Transport of Glycylphenylalanine by the apical PEPT1 amino acid transporters across the brush border cells of the enterocytes of the intestine and renal cells, encoded by Slc15a1.
- Glycylsarcosine [extracellular] + H+ [extracellular] -> Glycylsarcosine [cytoplasm] + H+ [cytoplasm]. Transport of Glycylsarcosine by the apical PEPT1 amino acid transporters across the brush border cells of the enterocytes of the intestine, renal cells and brain., encoded by Slc15a1.
- H+ [extracellular] + Leucyl-Glycine [extracellular] -> H+ [cytoplasm] + Leucyl-Glycine [cytoplasm]. Transport of Leucylglycine by the apical PEPT1 amino acid transporters across the brush border cells of the enterocytes of the intestine and renal cells, encoded by Slc15a1.
- H+ [extracellular] + Nicotinate [extracellular] -> H+ [cytoplasm] + Nicotinate [cytoplasm]. Transport of Nicotinate, encoded by Slc22a13.
- Phosphatidylcholine [cytoplasm] -> Phosphatidylcholine [extracellular]. Transport of Phosphatidylcholine, no gene assigned.
- D-Sorbitol [extracellular] -> D-Sorbitol [cytoplasm]. D sorbitol transport via passive diffusion, no gene assigned.
- Adenosine [extracellular] + 2 Sodium [extracellular] -> Adenosine [cytoplasm] + 2 Sodium [cytoplasm]. Adenosine transport (1:2 Na/Adn cotransport), encoded by Slc28a3.
- H2O + Cholesterol Ester -> R Total + Cholesterol + H+ in the extracellular. Hydrolysis of Cholesterol Ester by Cholesterol Esterase, encoded by Lipa.
- R Total [extracellular] <-> R Total [cytoplasm]. RTOTAL transport, no gene assigned.
- R Total [extracellular] + ATP [cytoplasm] + CoA [cytoplasm] -> R Total Coenzyme A [cytoplasm] + AMP [cytoplasm] + Diphosphate [cytoplasm]. Uptake of Rtotal by enterocytes, encoded by Slc27a4.
- Cytidine [extracellular] + 2 Sodium [extracellular] -> Cytidine [cytoplasm] + 2 Sodium [cytoplasm]. Cytidine transport (1:2 Na/cytd cotransport), encoded by Slc28a3.
- Ubiquinone-10 [extracellular] <-> Ubiquinone-10 [cytoplasm]. Transport of q10, no gene assigned.
- Iron (Fe2+) [extracellular] + H+ [extracellular] -> Iron (Fe2+) [cytoplasm] + H+ [cytoplasm]. Uptake of food iron by DMT1 transporter, encoded by Slc11a2.
- Iron (Fe3+) [cytoplasm] -> Iron (Fe3+) [extracellular]. Ferric iron uptake, plasma membrane, encoded by Slc40a1.
- Flavin Mononucleotide + H2O -> Orthophosphate + Riboflavin in the extracellular. Acid phosphatase  extracellular  secreted (EC 3.1.3.102, 3.1.3.2), encoded by Acp1 or Akp3.
- ATP [cytoplasm] + H2O [cytoplasm] + Riboflavin [extracellular] -> ADP [cytoplasm] + H+ [cytoplasm] + Orthophosphate [cytoplasm] + Riboflavin [cytoplasm]. Riboflavin transport (ATP dependent), encoded by Slc52a3.
- Riboflavin [extracellular] <-> Riboflavin [cytoplasm]. Postulated transport reaction, no gene assigned.
- ATP [cytoplasm] + H2O [cytoplasm] + Riboflavin [cytoplasm] -> ADP [cytoplasm] + H+ [cytoplasm] + Orthophosphate [cytoplasm] + Riboflavin [extracellular]. Riboflavin transport out (ATP dependent), encoded by Slc52a2.
- Guanosine [extracellular] + 2 Sodium [extracellular] -> Guanosine [cytoplasm] + 2 Sodium [cytoplasm]. Guanosine transport in via sodium (1:2) symport, encoded by Slc28a3.
- Inosine [extracellular] + 2 Sodium [extracellular] -> Inosine [cytoplasm] + 2 Sodium [cytoplasm]. Inosine transport in via sodium (1:2) symport, encoded by Slc28a3.
- Protoheme [cytoplasm] -> Protoheme [extracellular]. Heme transport, encoded by Slc46a1 or Flvcr1.
- H2O + Pantetheine -> Cysteamine + (R)-Pantothenate in the extracellular. (R)-Pantetheine Amidohydrolase (EC 3.5.1.92), no gene assigned.
- Cysteamine + Oxygen -> H+ + Hypotaurine in the extracellular. Cysteamine:Oxygen Oxidoreductase, Extracellular (EC 1.13.11.19), no gene assigned.
- ATP [cytoplasm] + H2O [cytoplasm] + Sodium [extracellular] + (R)-Pantothenate [extracellular] -> ADP [cytoplasm] + H+ [cytoplasm] + Sodium [cytoplasm] + Orthophosphate [cytoplasm] + (R)-Pantothenate [cytoplasm]. Pantothenate Sodium Symporter Ii, encoded by Slc5a6.
- Sodium [extracellular] + (R)-Pantothenate [extracellular] <-> Sodium [cytoplasm] + (R)-Pantothenate [cytoplasm]. Pantothenate sodium symporter, no gene assigned.
- (R)-Pantothenate [cytoplasm] -> (R)-Pantothenate [extracellular]. Transport of (R)-Pantothenate, no gene assigned.
- ATP [cytoplasm] + H2O [cytoplasm] + 2 Sodium [extracellular] + (R)-Pantothenate [extracellular] -> ADP [cytoplasm] + H+ [cytoplasm] + 2 Sodium [cytoplasm] + Orthophosphate [cytoplasm] + (R)-Pantothenate [cytoplasm]. Pantothenate sodium symporter  II, encoded by Slc5a6.
- 2 Sodium [extracellular] + (R)-Pantothenate [extracellular] -> 2 Sodium [cytoplasm] + (R)-Pantothenate [cytoplasm]. Pantothenate sodium symporter  II, encoded by Slc5a6.
- ATP + H+ + Pantetheine 4-Phosphate -> Dephospho Coenzyme A + Diphosphate in the extracellular. Phosphopantetheine Adenylyltransferase, Extracellular (EC 2.7.7.3), no gene assigned.
- Ubiquinol-10 [cytoplasm] <-> Ubiquinol-10 [extracellular]. Transport of ubiquinol into lymph, no gene assigned.
- R Total 2 Position [extracellular] + ATP [cytoplasm] + CoA [cytoplasm] -> R Total 2 Coenzyme A [cytoplasm] + AMP [cytoplasm] + Diphosphate [cytoplasm]. Uptake of Rtotal2 by enterocytes, encoded by Slc27a4.
- S-Sulfo-L-Cysteine [cytoplasm] <-> S-Sulfo-L-Cysteine [extracellular]. Exit of sulfocysteine into extra-cellular space, no gene assigned.
- Spermine [extracellular] <-> Spermine [cytoplasm]. Absorption for spermine across the basolateral side, encoded by Slc22a1.